filtered-Reactions.tbl (DriesClose/Validation-PaRMMoSaHN): cell-surface glycoconjugate-linked phosphocholine biosynthesis
Organism: an organism or community that the file does not name
3 reactions and 1 gene.

1. ATP:choline phosphotransferase, EC 2.7.1.32
   ATP + Choline -> H+ + ADP + Phosphocholine  (cytosol)
   Genes: HFBJIN_23840
   KEGG R01021; MetaNetX MNXR96702

2. CTP:choline-phosphate cytidylyltransferase, EC 2.7.7.15
   CTP + Phosphocholine <-> PPi + CDPcholine  (cytosol)
   Genes: HFBJIN_23840
   KEGG R01890; MetaNetX MNXR96686

3. CTP:choline-phosphate cytidylyltransferase, EC 2.7.7.15
   CTP + 2-Trimethylaminoethylphosphonate <-> PPi + CMP-2-trimethylaminoethylphosphonate  (cytosol)
   Genes: HFBJIN_23840
   KEGG R02590; MetaNetX MNXR107600